Pathway: Novobiocin biosynthesis - Actinoplanes sp. NBRC 14428
KEGG pathway actr00401
Organism: Actinoplanes sp. NBRC 14428 (Prokaryotes > Bacteria > Actinomycetota > Actinoplanes)
Genes are placed on KEGG's reference pathway by orthology. The organism may not use every step.
Class: Metabolism > Biosynthesis of other secondary metabolites

Reactions
- L-Tyrosine <=> 3-(4-Hydroxyphenyl)pyruvate. L-Tyrosine + 2-Oxoglutarate <=> 3-(4-Hydroxyphenyl)pyruvate + L-Glutamate (R00734, EC 2.6.1.9). Catalysed by histidinol-phosphate aminotransferase: hisC_1 (Asp14428_25060), Asp14428_31460, hisC_2 (Asp14428_51710).
- Prephenate => 3-(4-Hydroxyphenyl)pyruvate. Prephenate + NAD+ <=> 3-(4-Hydroxyphenyl)pyruvate + CO2 + NADH + H+ (R01728, EC 1.3.1.12). Catalysed by prephenate dehydrogenase: Asp14428_50220.
